AGORA2 Escherichia coli O26 H11 str CVM9942, a genome-scale metabolic model of Escherichia coli O26 H11 str CVM9942: subsystems with one or two reactions

Carbon fixation pathways in prokaryotes
1. 3-Hydroxypropionyl-CoA hydro-lyase
   3-hydroxypropanoyl-CoA(4-) <=> Water + acryloyl-CoA(4-)  (cytosol)
   Genes: BC14_RS18805 or BC14_RS30630

Benzoate degradation
1. 3-oxoadipyl-CoA thiolase, EC 2.3.1.174
   Coenzyme A + 3-Oxoadipyl-CoA => Acetyl-CoA + Succinyl-CoA  (cytosol)

Aminobenzoate degradation
1. 4-Nitrophenyl phosphate phosphohydrolase, EC 3.1.3.1, 3.1.3.2, 3.1.3.41
   4-nitrophenyl phosphate(2-) + Water => proton + hydrogenphosphate + 4-Hydroxynitrobenzene, p-Nitrophenol  (cytosol)
   Genes: BC14_RS09530
2. Acylamide aminohydrolase, EC 3.5.1.4
   Benzamide + Water => benzoate + Ammonium  (cytosol)
   Genes: BC14_RS01515

Beta-alanine metabolism
1. Aminobutyraldehyde Dehydrogenase, EC 1.2.1.-, 1.2.1.19, 1.2.1.3
   4-Aminobutanal + Water + Nicotinamide adenine dinucleotide => 4-Aminobutanoate + 2 proton + Nicotinamide adenine dinucleotide - reduced  (cytosol)
   Genes: BC14_RS29995
2. Aspartate 1-Decarboxylase, EC 4.1.1.11, 4.1.1.15
   L-aspartate + proton => beta-alanine + Carbon dioxide  (cytosol)
   Genes: 1165949.3.5202.peg

Transport, extracellular
1. Benzamide diffusion extracellular to periplasm
   Benzamide [extracellular space] <=> Benzamide [periplasm]

Biosynthesis of siderophore group nonribosomal peptides
1. isochorismatase, EC 3.3.2.1
   Water + Isochorismate => 2,3-Dihydro-2,3-dihydroxybenzoate + Pyruvate  (cytosol)
   Genes: BC14_RS07940
2. 2,3-dihydro-2,3-dihydroxybenzoate dehydrogenase, EC 1.3.1.28
   2,3-Dihydro-2,3-dihydroxybenzoate + Nicotinamide adenine dinucleotide <=> 2,3-Dihydroxybenzoate + proton + Nicotinamide adenine dinucleotide - reduced  (cytosol)
   Genes: BC14_RS07945

Nucleotide sugar metabolism
1. Glucose-1-Phosphate Thymidylyltransferase, EC 2.7.7.24
   dTTP + D-Glucose 1-phosphate + proton => dTDP-glucose(2-) + Diphosphate  (cytosol)
   Genes: BC14_RS16670 or BC14_RS22190 or BC14_RS26050
2. DTDPglucose 4, 6-Dehydratase, EC 4.2.1.46
   dTDP-glucose(2-) => dTDP-4-dehydro-6-deoxy-alpha-D-glucose(2-) + Water  (cytosol)
   Genes: BC14_RS16665 or BC14_RS26060

Heparan sulfate degradation
1. B-galactosidase (Lactulose)
   Water + Lactulose => D-Fructose + D-Galactose  (cytosol)
   Genes: 1165949.3.4124_12.peg

tRNA Charging
1. glutamyl-tRNA reductase, EC 1.2.1.70
   L-Glutamyl-tRNA(Glu) + proton + Nicotinamide adenine dinucleotide phosphate - reduced => L-Glutamate 1-semialdehyde + Nicotinamide adenine dinucleotide phosphate + tRNA (Glu)  (cytosol)
   Genes: BC14_RS21600
2. Glutamyl-tRNA synthetase, EC 6.1.1.17
   ATP + L-glutamate + tRNA (Glu) => AMP + L-Glutamyl-tRNA(Glu) + Diphosphate  (cytosol)
   Genes: BC14_RS00540

Miscellaneous
1. Carboxylic Acid Dissociation, EC 4.2.1.1
   Carbon dioxide + Water <=> proton + Bicarbonate  (cytosol)
   Genes: BC14_RS27980 or BC14_RS22285

Squalene and cholesterol synthesis
1. Isopentenyl-Diphosphate D-Isomerase, EC 5.3.3.2
   Isopentenyl diphosphate <=> Dimethylallyl diphosphate  (cytosol)
   Genes: BC14_RS01985

Oxidative phosphorylation
1. Inorganic Diphosphatase, EC 3.6.1.1
   Water + Diphosphate => proton + 2 hydrogenphosphate  (cytosol)
   Genes: BC14_RS23450

Lipoate metabolism
1. RE1944, EC 2.3.1.65
   ATP + Lipoate <=> lipoyl-AMP(1-) + Diphosphate  (cytosol)
   Genes: BC14_RS34885 or BC14_RS34880

Selenoamino acid metabolism
1. Selenophosphate Synthase, EC 2.7.9.3
   ATP + Water + Selenide => AMP + hydrogenphosphate + Selenophosphate  (cytosol)
   Genes: BC14_RS29525